Gut microbiome atlas model msp_0078: Glycine, serine and threonine metabolism
Organism: Prevotella sp. CAG:732 (metagenomic species pangenome msp_0078)
24 reactions.
The model file names no subsystems; reactions are grouped by the subsystem or pathway that their identifiers have in BiGG, VMH, KEGG or MetaCyc, so a group may be only a fragment of its pathway.

reaction | equation | compartment | EC | gene rule | PMID
rxn00274: Succinyl-CoA:glycine C-succinyl-transferase(decarboxylating) | CoA + L-2-Amino-acetoacetate -> Acetyl-CoA + Glycine | cytosol | 2.3.1.29, 2.3.1.37 | - | -
rxn00275: Glycine:2-oxoglutarate aminotransferase | 2-Oxoglutarate + Glycine <-> L-Glutamate + Glyoxalate | cytosol | 2.6.1.4 | - | -
rxn02914: 3-Phosphoserine:2-oxoglutarate aminotransferase | 2-Oxoglutarate + phosphoserine <-> L-Glutamate + 3-Phosphonooxypyruvate | cytosol | 2.6.1.52 | - | -
rxn04786: L-2,4-diaminobutyrate:2-oxoglutarate 4-aminotransferase | L-Glutamate + L-Aspartate4-semialdehyde <-> 2-Oxoglutarate + L-2,4-Diaminobutyrate | cytosol | 2.6.1.76 | - | -
rxn07465: L-2,4-diaminobutanoate carboxy-lyase | H+ + L-2,4-Diaminobutyrate -> CO2 + 1,3-Propanediamine | cytosol | 4.1.1.86 | - | -
rxn01101: 3-Phospho-D-glycerate:NAD+ 2-oxidoreductase | NADH + H+ + 3-Phosphonooxypyruvate -> NAD + 3-Phosphoglycerate | cytosol | 1.1.1.95 | - | -
rxn00424: L-Serine:glyoxylate aminotransferase | Glyoxalate + L-Serine <-> Glycine + Hydroxypyruvate | cytosol | 2.6.1.45 | - | -
rxn00541: L-Threonine acetaldehyde-lyase | Glycine + Acetaldehyde -> L-Threonine | cytosol | 4.1.2.5 | - | -
rxn00737: L-threonine ammonia-lyase | L-Threonine -> NH3 + 2-Oxobutyrate | cytosol | 4.3.1.19 | - | -
rxn00692: 5,10-Methylenetetrahydrofolate:glycine hydroxymethyltransferase | H2O + Glycine + 5-10-Methylenetetrahydrofolate <-> L-Serine + Tetrahydrofolate | cytosol | 2.1.2.1 | - | -
rxn00165: L-serine ammonia-lyase | L-Serine -> NH3 + Pyruvate | cytosol | 4.2.1.13, 4.3.1.15, 4.3.1.17, 4.3.1.19 | - | -
rxn00422: L-Serine:pyruvate aminotransferase | Pyruvate + L-Serine <-> L-Alanine + Hydroxypyruvate | cytosol | 2.6.1.51 | - | -
rxn01964: L-Serine hydro-lyase (adding indoleglycerol-phosphate) | L-Serine + Indoleglycerol phosphate -> H2O + L-Tryptophan + Glyceraldehyde3-phosphate | cytosol | 4.2.1.20 | - | -
rxn06044: CDPdiacylglycerol:L-serine 3-O-phosphatidyltransferase | L-Serine + CDP-diacylglycerol -> CMP + H+ + ps_BS | cytosol | 2.7.8.8 | - | -
rxn06377: glycine:lipoylprotein oxidoreductase (decarboxylating and | Glycine + H+ + Lipoylprotein -> CO2 + S-Aminomethyldihydrolipoylprotein | cytosol | 1.4.4.2 | - | -
rxn00337: ATP:L-aspartate 4-phosphotransferase | ATP + L-Aspartate + H+ <-> ADP + 4-Phospho-L-aspartate | cytosol | 2.7.2.4 | - | -
rxn01643: L-Aspartate-4-semialdehyde:NADP+ oxidoreductase (phosphorylating) | NADP + Phosphate + L-Aspartate4-semialdehyde <-> NADPH + 4-Phospho-L-aspartate | cytosol | 1.2.1.11 | - | -
rxn00420: L-O-Phosphoserine phosphohydrolase | H2O + phosphoserine -> Phosphate + L-Serine + H+ | cytosol | 3.1.3.3 | - | -
rxn01068: L-Threonine:NAD+ oxidoreductase | NADH + H+ + L-2-Amino-acetoacetate -> NAD + L-Threonine | cytosol | 1.1.1.103 | - | -
rxn01301: L-Homoserine:NAD+ oxidoreductase | NADH + H+ + L-Aspartate4-semialdehyde -> NAD + L-Homoserine | cytosol | 1.1.1.3 | - | -
rxn01300: ATP:L-homoserine O-phosphotransferase | ATP + L-Homoserine -> ADP + O-Phospho-L-homoserine | cytosol | 2.7.1.39 | - | -
rxn01069: O-Phospho-L-homoserine phospho-lyase (adding water) | H2O + O-Phospho-L-homoserine -> Phosphate + H+ + L-Threonine | cytosol | 4.2.3.1, 4.2.99.2 | - | -
rxn01302: L-Homoserine:NADP+ oxidoreductase | NADPH + H+ + L-Aspartate4-semialdehyde -> NADP + L-Homoserine | cytosol | 1.1.1.3 | - | -
rxn04142: L-Allothreonine acetaldehyde-lyase | L-Allothreonine -> Glycine + Acetaldehyde | cytosol | 4.1.2.5 | - | -